Pathway: Sulfur relay system - Rhizobium sp. AB2/73
KEGG pathway rhib04122
Organism: Rhizobium sp. AB2/73 (Prokaryotes > Bacteria > Alphaproteobacteria > Rhizobium)
Derived from the reference map by orthology, which does not show that the pathway is active here.
Class: Genetic Information Processing > Folding, sorting and degradation

Ubiquitin and ubiquitin-like proteins (Ubls) are signalling messengers that control many cellular functions, such as cell proliferation, apoptosis, and DNA repair. It is suggested that Ub-protein modification evolved from prokaryotic sulfurtransfer systems. Molybdenum cofactor (Moco) and thiamin are sulfur-containing cofactors whose biosynthesis includes a key sulfur transfer step that uses unique sulfur carrier proteins, MoaD and ThiS. Ubiquitin, MoaD, and ThiS are all structurally related proteins whose C-termini are activated through adenylation by homologous E1-like enzymes. s2T biosynthesis may share similar chemistry with Moco and thiamin synthesis. In Saccharomyces cerevisiae, Urm1 and Uba4 function as part of a ubl protein conjugation system, though they have sequence homology to bacterial sulfur-transfer enzymes and the ability to function in sulfur transfer.

[Interactions and regulation (reference wiring, genes placed by orthology)]
I8E17_08115 [iscS] activates sseA.
I8E17_08115 [iscS] activates I8E17_14560 [tusA].
moaD binds I8E17_17725 [moeB].
moaD activates I8E17_04345 [MOCS2B].
I8E17_08115 [iscS] activates I8E17_17725 [moeB].

[Genes]
I8E17_08115: cysteine desulfurase [K04487; EC 2.8.1.7]
sseA (I8E17_05995): (GenBank) 3-mercaptopyruvate sulfurtransferase [K01011; EC 2.8.1.1, 2.8.1.2]
I8E17_14560: sulfurtransferase TusA family protein [K04085; EC 2.8.1.-]
mnmA (I8E17_12425): (GenBank) tRNA 2-thiouridine(34) synthase MnmA [K00566; EC 2.8.1.13]
I8E17_04345: molybdenum cofactor biosynthesis protein MoaE [K03635; EC 2.8.1.12]
moaA (I8E17_08705): (GenBank) GTP 3',8-cyclase MoaA [K03639; EC 4.1.99.22]
moaD (I8E17_04350): (GenBank) molybdopterin converting factor subunit 1 [K03636]
I8E17_17725: molybdopterin-synthase adenylyltransferase MoeB [K21029; EC 2.7.7.80]
moaC (I8E17_07705): (GenBank) cyclic pyranopterin monophosphate synthase MoaC [K03637; EC 4.6.1.17]
moaB (I8E17_02220): (GenBank) molybdenum cofactor biosynthesis protein [K03638; EC 2.7.7.75]
thiS (I8E17_22085): (GenBank) sulfur carrier protein ThiS [K03154]
